Cardiolipin Biosynthesis CL(18:2(9Z,12Z)/18:0/14:0/22:5(4Z,7Z,10Z,13Z,16Z)) (SMP0294971, PW300613)

Organism: Mus musculus
Category: Metabolite Pathway / Metabolic
Propagated by homology from PW218905

Summary:
Cardiolipin (CL) is an important component of the inner mitochondrial membrane where it constitutes about 20% of the total lipid composition. It is essential for the optimal function of numerous enzymes that are involved in mitochondrial energy metabolism (Wikipedia). Cardiolipin biosynthesis occurs mainly in the mitochondria, but there also exists an alternative synthesis route for CDP-diacylglycerol that takes place in the endoplasmic reticulum. This second route may supplement this pathway. All membrane-localized enzymes are coloured dark green in the image. First, dihydroxyacetone phosphate (or glycerone phosphate) from glycolysis is used by the cytosolic enzyme glycerol-3-phosphate dehydrogenase [NAD(+)] to synthesize sn-glycerol 3-phosphate. Second, the mitochondrial outer membrane enzyme glycerol-3-phosphate acyltransferase esterifies an acyl-group to the sn-1 position of sn-glycerol 3-phosphate to form 1-acyl-sn-glycerol 3-phosphate (lysophosphatidic acid or LPA). Third, the enzyme 1-acyl-sn-glycerol-3-phosphate acyltransferase converts LPA into phosphatidic acid (PA or 1,2-diacyl-sn-glycerol 3-phosphate) by esterifying an acyl-group to the sn-2 position of the glycerol backbone. PA is then transferred to the inner mitochondrial membrane to continue cardiolipin synthesis. Fourth, magnesium-dependent phosphatidate cytidylyltransferase catalyzes the conversion of PA into CDP-diacylglycerol. Fifth, CDP-diacylglycerol--glycerol-3-phosphate 3-phosphatidyltransferase synthesizes phosphatidylglycerophosphate (PGP). Sixth, phosphatidylglycerophosphatase and protein-tyrosine phosphatase dephosphorylates PGP to form phosphatidylglycerol (PG). Last, cardiolipin synthase catalyzes the synthesis of cardiolipin by transferring a phosphatidyl group from a second CDP-diacylglycerol to PG. It requires a divalent metal cation cofactor.

Reactions among these elements:
1. Dihydroxyacetone phosphate + NADH => Glycerol 3-phosphate + NAD; enzyme: Glycerol-3-phosphate dehydrogenase [NAD(+)], cytoplasmic (Gpd1)
2. Linoleoyl-CoA + Glycerol 3-phosphate => Coenzyme A + LysoPA(18:2(9Z,12Z)/0:0); enzyme: Glycerol-3-phosphate acyltransferase (Gpam), glycerol-3-phosphate acyltransferase
3. LysoPA(18:2(9Z,12Z)/0:0) + Stearoyl-CoA => PA(18:2(9Z,12Z)/18:0) + Coenzyme A; enzyme: 1-Acyl-sn-glycerol-3-phosphate acyltransferase epsilon (Agpat5)
4. Cytidine triphosphate + PA(18:2(9Z,12Z)/18:0) => Pyrophosphate + CDP-DG(18:2(9Z,12Z)/18:0); enzyme: Phosphatidate cytidylyltransferase 2 (Cds2)
5. CDP-DG(18:2(9Z,12Z)/18:0) + Glycerol 3-phosphate => PGP(18:2(9Z,12Z)/18:0) + Cytidine monophosphate; enzyme: CDP-diacylglycerol--glycerol-3-phosphate 3-phosphatidyltransferase, mitochondrial (Pgs1)

Proteins:
Glycerol-3-phosphate dehydrogenase [NAD(+)], cytoplasmic (Gpd1, P13707); Glycerol-3-phosphate dehydrogenase [NAD(+)], cytoplasmic (Gpd1, Q5DTS5); 1-Acyl-sn-glycerol-3-phosphate acyltransferase epsilon (Agpat5, Q9D1E8); 1-acyl-sn-glycerol-3-phosphate acyltransferase epsilon (Agpat5, Q8CGN6); Phosphatidate cytidylyltransferase 2 (Cds2, Q99L43); Phosphatidate cytidylyltransferase 2 (Cds2, Q6NSU1); CDP-diacylglycerol--glycerol-3-phosphate 3-phosphatidyltransferase, mitochondrial (Pgs1, Q8BHF7); CDP-diacylglycerol--glycerol-3-phosphate 3-phosphatidyltransferase, mitochondrial (Pgs1, Q8R4R7); Phosphatidylglycerophosphatase and protein-tyrosine phosphatase 1 (Ptpmt1, Q66GT5); Phosphatidylglycerophosphatase and protein-tyrosine phosphatase 1 (Ptpmt1, Q9D622); Glycerol-3-phosphate acyltransferase; Cardiolipin synthase

Genes in the diagram:
Gpam, Crls1

Metabolites:
CDP-DG(18:2(9Z,12Z)/18:0); Coenzyme A; Cytidine monophosphate; Cytidine triphosphate; Dihydroxyacetone phosphate; Glycerol 3-phosphate; Hydrogen Ion; Linoleoyl-CoA; LysoPA(18:2(9Z,12Z)/0:0); NAD; NADH; PA(18:2(9Z,12Z)/18:0); PG(16:0/16:0); PGP(18:2(9Z,12Z)/18:0); Phosphate; Pyrophosphate; Stearoyl-CoA; Water

References:
PMID 3027100, PMID 3755721, PMID 3015943, PMID 1721057, PMID 16682971, PMID 16141072